iECS88_1305 (pascalaldo/bigg_models_data): Inorganic Ion Transport and Metabolism
Organism: an organism or community that the file does not name
119 reactions and 80 genes.
The model file names no subsystems; reactions are grouped by the subsystem or pathway that their identifiers have in BiGG, VMH, KEGG or MetaCyc, so a group may be only a fragment of its pathway.

1. silver transport out via proton antiport (AGt3)
   silver [cytosol] + H+ [extracellular space] → silver [extracellular space] + H+ [cytosol]
   Genes: ECS88_0609 and ECS88_0610 and ECS88_0611 and ECS88_0612

2. aerobactin reductase (ARBTNR1)
   2 Aerobactin + FADH2 → 2 aerobactin minus Fe3 + FAD + 2 Fe2+ + 2 H+  (cytosol)

3. aerobactin secretion (to periplasm) (ARBTNtpp)
   aerobactin minus Fe3 [cytosol] + H+ [periplasm] → aerobactin minus Fe3 [periplasm] + H+ [cytosol]

4. iron (Fe+2) transport out via proton antiport (periplasm) (FE2t3pp)
   Fe2+ [cytosol] + H+ [periplasm] → Fe2+ [periplasm] + H+ [cytosol]
   Genes: ECS88_4365

5. iron (II) transport via ABC system (periplasm) (FE2abcpp)
   ATP [cytosol] + Fe2+ [periplasm] + H2O [cytosol] → ADP [cytosol] + Fe2+ [cytosol] + H+ [cytosol] + Phosphate [cytosol]
   Genes: ECS88_3796

6. iron (II) transport in via proton symport (periplasm) (FE2t2pp)
   Fe2+ [periplasm] + H+ [periplasm] → Fe2+ [cytosol] + H+ [cytosol]
   Genes: ECS88_2586

7. iron (+2) transport in via permease (no H+) (FE2tpp)
   Fe2+ [periplasm] → Fe2+ [cytosol]
   Genes: ECS88_3437

8. ferroxidase (FEROpp), EC 1.16.3.1
   4 Fe2+ + 4 H+ + O2 → 4 Fe3+ + 2 H2O  (periplasm)
   Genes: ECS88_0132

9. iron (III) transport via ABC system (periplasm to cytoplasm) (FE3abcpp), EC 3.6.3.30
   ATP [cytosol] + Fe3+ [periplasm] + H2O [cytosol] → ADP [cytosol] + Fe3+ [cytosol] + H+ [cytosol] + Phosphate [cytosol]

10. aerobactin reductase (ARBTNR2)
   2 Aerobactin + Reduced FMN → 2 aerobactin minus Fe3 + 2 Fe2+ + FMN + 2 H+  (cytosol)

11. aerobactin reductase (ARBTNR3)
   2 Aerobactin + Reduced riboflavin → 2 aerobactin minus Fe3 + 2 Fe2+ + 2 H+ + Riboflavin  (cytosol)

12. aerobactin Fe-loading reaction (spontaneous) (ARBTNexs)
   aerobactin minus Fe3 + Fe3+ → Aerobactin  (extracellular space)
   Genes: none (spontaneous)

13. calcium (Ca+2) transport out via proton antiport (periplasm) (CA2t3pp)
   Calcium [cytosol] + H+ [periplasm] → Calcium [periplasm] + H+ [cytosol]
   Genes: ECS88_1285

14. calcium / sodium antiporter (1:1) (CAt6pp)
   Calcium [cytosol] + Sodium [periplasm] ⇌ Calcium [periplasm] + Sodium [cytosol]
   Genes: ECS88_3578

15. chloride transport out via proton antiport (2:1) (periplasm) (CLt3_2pp)
   2 Chloride [periplasm] + H+ [cytosol] → 2 Chloride [cytosol] + H+ [periplasm]
   Genes: ECS88_0166 or ECS88_1637

16. coprogen(Fe(III)) reductase (CPGNR1)
   2 coprogen + FADH2 → 2 coprogen unloaded (no Fe(III)) + FAD + 2 Fe2+ + 2 H+  (cytosol)

17. coprogen unloaded secretion (CPGNUtpp)
   coprogen unloaded (no Fe(III)) [cytosol] + H+ [periplasm] → coprogen unloaded (no Fe(III)) [periplasm] + H+ [cytosol]

18. coprogen unloaded secretion (extracellular) (CPGNUtex)
   coprogen unloaded (no Fe(III)) [periplasm] + H+ [periplasm] → coprogen unloaded (no Fe(III)) [extracellular space] + H+ [cytosol]

19. coprogen Fe-loading reaction (spontaneaous) (CPGNexs)
   coprogen unloaded (no Fe(III)) + Fe3+ → coprogen  (extracellular space)
   Genes: none (spontaneous)

20. coprogen(Fe(III)) reductase (CPGNR2)
   2 coprogen + Reduced FMN → 2 coprogen unloaded (no Fe(III)) + 2 Fe2+ + FMN + 2 H+  (cytosol)

21. coprogen(Fe(III)) reductase (CPGNR3)
   2 coprogen + Reduced riboflavin → 2 coprogen unloaded (no Fe(III)) + 2 Fe2+ + 2 H+ + Riboflavin  (cytosol)

22. Copper (Cu +1) ABC transporter (periplasm) (CU1abcpp), EC 3.6.3.54
   ATP [cytosol] + Cu+ [cytosol] + H2O [cytosol] → ADP [cytosol] + Cu+ [periplasm] + H+ [cytosol] + Phosphate [cytosol]
   Genes: ECS88_0485

23. Cuprous Oxidase (Cu+1) (CU1Opp), EC 1.16.3
   4 Cu+ + 4 H+ + O2 → 4 Cu2+ + 2 H2O  (periplasm)
   Genes: ECS88_0132

24. copper transport in via permease (no H+) (CU2tpp)
   Cu2+ [periplasm] → Cu2+ [cytosol]
   Genes: ECS88_3437

25. Copper (Cu+2) ABC transporter (periplasm) (CU2abcpp), EC 3.6.3, 3.6.3.4
   ATP [cytosol] + Cu2+ [cytosol] + H2O [cytosol] → ADP [cytosol] + Cu2+ [periplasm] + H+ [cytosol] + Phosphate [cytosol]
   Genes: ECS88_3872

26. Cyanide sulfurtransferase (periplasmic) (CYANSTpp), EC 2.8.1.1
   Hydrogen cyanide + Thiosulfate → H+ + Sulfite + Thiocyanate  (periplasm)
   Genes: ECS88_1449

27. FMNH2-dependent monooxygenase (FDMO), EC 1.14.14.5
   Reduced FMN + Isethionic acid + O2 → FMN + Glycolaldehyde + H2O + H+ + Sulfite  (cytosol)
   Genes: ECS88_0963

28. FMNH2-dependent monooxygenase (methanesulfonate) (FDMO2), EC 1.14.14.34, 1.14.14.5, 1.14.14.
   Reduced FMN + methanesulfonate + O2 → Formaldehyde + FMN + H2O + H+ + Sulfite  (cytosol)
   Genes: ECS88_0963

29. FMNH2-dependent monooxygenase (ethanesulfonate) (FDMO3)
   ethanesulfonate + Reduced FMN + O2 → Acetaldehyde + FMN + H2O + H+ + Sulfite  (cytosol)
   Genes: ECS88_0963

30. FMNH2-dependent monooxygenase (butanesulfonate) (FDMO4), EC 1.14.14.5
   butanesulfonate + Reduced FMN + O2 → Butanal + FMN + H2O + H+ + Sulfite  (cytosol)
   Genes: ECS88_0963

31. FMNH2-dependent monooxygenase (sulfoacetate) (FDMO6)
   Reduced FMN + O2 + sulfoacetate → FMN + Glyoxylate + H2O + H+ + Sulfite  (cytosol)
   Genes: ECS88_0963

32. iron transport from ferric-dicitrate via ABC system (periplasm) (FE3DCITabcpp)
   ATP [cytosol] + Fe(III)dicitrate [periplasm] + H2O [cytosol] → ADP [cytosol] + 2 Citrate [cytosol] + Fe3+ [cytosol] + H+ [cytosol] + Phosphate [cytosol]
   Genes: ECS88_4863 and ECS88_4862 and ECS88_4861 and ECS88_4860

33. ferric 2,3-dihydroxybenzoylserine transport via ABC system (periplasm) (FE3DHBZSabcpp)
   ATP [cytosol] + ferric 2,3-dihydroxybenzoylserine [periplasm] + H2O [cytosol] → ADP [cytosol] + ferric 2,3-dihydroxybenzoylserine [cytosol] + H+ [cytosol] + Phosphate [cytosol]
   Genes: ECS88_0631 and ECS88_0627 and ECS88_0629 and ECS88_0628

34. release of Fe(III) from ferric 2,3-dihydroxybenzoylserine (FE3DHBZR)
   ferric 2,3-dihydroxybenzoylserine → 2,3-dihydroxybenzoylserine + Fe3+  (cytosol)

35. ferric-dicitrate transport via ABC system (periplasm) (FE3HOXabcpp)
   ATP [cytosol] + Fe(III)hydroxamate [periplasm] + H2O [cytosol] → ADP [cytosol] + Fe(III)hydroxamate [cytosol] + H+ [cytosol] + Phosphate [cytosol]
   Genes: ECS88_0164 and ECS88_0162 and ECS88_0163

36. Fe(III)hydroxamate reductase (FE3HOXR1)
   FADH2 + 2 Fe(III)hydroxamate → FAD + 2 Fe2+ + 2 Fe(III)hydoxamate, unloaded + 2 H+  (cytosol)

37. Fe(III)hydroxamate unloaded secretion (FE3HOXUtex)
   Fe(III)hydoxamate, unloaded [cytosol] + H+ [periplasm] → Fe(III)hydoxamate, unloaded [periplasm] + H+ [cytosol]

38. Fe(III)hydroxamate unloaded secretion (extracellular) (FE3HOXUtpp)
   Fe(III)hydoxamate, unloaded [periplasm] + H+ [periplasm] → Fe(III)hydoxamate, unloaded [extracellular space] + H+ [cytosol]

39. Fe(III) hydroxamate Fe-loading reaction (spontaneaous) (FE3HOXexs)
   Fe3+ + Fe(III)hydoxamate, unloaded → Fe(III)hydroxamate  (extracellular space)
   Genes: none (spontaneous)

40. Fe(III)hydroxamate reductase (FE3HOXR2)
   2 Fe(III)hydroxamate + Reduced FMN → 2 Fe2+ + 2 Fe(III)hydoxamate, unloaded + FMN + 2 H+  (cytosol)

41. Fe(III)hydroxamate reductase (FE3HOXR3)
   2 Fe(III)hydroxamate + Reduced riboflavin → 2 Fe2+ + 2 Fe(III)hydoxamate, unloaded + 2 H+ + Riboflavin  (cytosol)

42. ferrichrome transport via ABC system (periplasm) (FECRMabcpp), EC 3.6.3.34
   ATP [cytosol] + Ferrichrome [periplasm] + H2O [cytosol] → ADP [cytosol] + Ferrichrome [cytosol] + H+ [cytosol] + Phosphate [cytosol]
   Genes: ECS88_0164 and ECS88_0162 and ECS88_0163

43. Ferrichrome reductase (FECRMR1)
   FADH2 + 2 Ferrichrome → FAD + 2 Fe2+ + 2 Ferrichrome minus Fe(III) + 2 H+  (cytosol)

44. ferrichrome (minus Fe) secretion (to periplasm) (FECRMUtpp)
   Ferrichrome minus Fe(III) [cytosol] + H+ [periplasm] → Ferrichrome minus Fe(III) [periplasm] + H+ [cytosol]

45. ferrichrome (minus Fe) secretion (to extracellular) (FECRMUtex)
   Ferrichrome minus Fe(III) [periplasm] + H+ [periplasm] → Ferrichrome minus Fe(III) [extracellular space] + H+ [cytosol]

46. ferrichrome Fe(III)-loading reaction (spontaneous) (FECRMexs)
   Fe3+ + Ferrichrome minus Fe(III) → Ferrichrome  (extracellular space)
   Genes: none (spontaneous)

47. Ferrichrome reductase (FECRMR2)
   2 Ferrichrome + Reduced FMN → 2 Fe2+ + 2 Ferrichrome minus Fe(III) + FMN + 2 H+  (cytosol)

48. Ferrichrome reductase (FECRMR3)
   2 Ferrichrome + Reduced riboflavin → 2 Fe2+ + 2 Ferrichrome minus Fe(III) + 2 H+ + Riboflavin  (cytosol)

49. Fe-enterobactin transport via ABC system (periplasm) (FEENTERabcpp), EC 3.6.3.34
   ATP [cytosol] + Fe-enterobactin [periplasm] + H2O [cytosol] → ADP [cytosol] + Fe-enterobactin [cytosol] + H+ [cytosol] + Phosphate [cytosol]
   Genes: ECS88_0631 and ECS88_0627 and ECS88_0629 and ECS88_0628

50. Enterochelin Esterase (Fe containing) (ENTERES2)
   Fe-enterobactin + 3 H2O → 3 2,3-dihydroxybenzoylserine + Fe3+ + 3 H+  (cytosol)
   Genes: ECS88_0623

51. Fe-enterobactin reduction (Fe(III)-unloading) (FEENTERR1)
   FADH2 + 2 Fe-enterobactin → 2 Enterochelin + FAD + 2 Fe2+ + 2 H+  (cytosol)

52. Enterochelin Esterase (ENTERES), EC 3.1.1
   Enterochelin + 3 H2O → 3 2,3-dihydroxybenzoylserine + 3 H+  (cytosol)
   Genes: ECS88_0623

53. Glycosyl transferase (ENTERGLCT1)
   Enterochelin + UDPglucose → Enterobactin monoglycosylated + H+ + UDP  (cytosol)
   Genes: iroB

54. Glycosyl transferase (ENTERGLCT2)
   Enterobactin monoglycosylated + UDPglucose → H+ + Salmochelin-S4 + UDP  (cytosol)
   Genes: iroB

55. enterobactin hydrolase (ENTERH)
   Enterochelin + H2O → 2-3-dihydroxybenzoylserine trimer  (cytosol)
   Genes: ECS88_0623

56. Fe-enterobactin reduction (Fe(III)-unloading) (FEENTERR2)
   2 Fe-enterobactin + Reduced FMN → 2 Enterochelin + 2 Fe2+ + FMN + 2 H+  (cytosol)

57. Fe-enterobactin reduction (Fe(III)-unloading) (FEENTERR3)
   2 Fe-enterobactin + Reduced riboflavin → 2 Enterochelin + 2 Fe2+ + 2 H+ + Riboflavin  (cytosol)

58. enterochelin transport (secretion periplasm) (FEENTERtex)
   Enterochelin [periplasm] + H+ [periplasm] → Enterochelin [extracellular space] + H+ [cytosol]
   Genes: ECS88_3429

59. enterobactin Fe(III) binding (spontaneous) (FEENTERexs)
   Enterochelin + Fe3+ → Fe-enterobactin  (extracellular space)
   Genes: none (spontaneous)

60. ferroxamine transport via ABC system (periplasm) (FEOXAMabcpp)
   ATP [cytosol] + ferroxamine [periplasm] + H2O [cytosol] → ADP [cytosol] + ferroxamine [cytosol] + H+ [cytosol] + Phosphate [cytosol]
   Genes: ECS88_0164 and ECS88_0162 and ECS88_0163

61. ferroxamine reductase (FEOXAMR1)
   FADH2 + 2 ferroxamine → FAD + 2 Fe2+ + 2 ferroxamine minus Fe(3) + 2 H+  (cytosol)
   Genes: ECS88_4989

62. ferroxamine (minus Fe3) secretion (to periplasm) (FEOXAMUtpp)
   ferroxamine minus Fe(3) [cytosol] + H+ [periplasm] → ferroxamine minus Fe(3) [periplasm] + H+ [cytosol]

63. ferroxamine (minus Fe3) secretion (to extracellular) (FEOXAMUtex)
   ferroxamine minus Fe(3) [periplasm] + H+ [periplasm] → ferroxamine minus Fe(3) [extracellular space] + H+ [cytosol]

64. ferroxamine Fe3-loading reaction (spontaneous) (FEOXAMexs)
   Fe3+ + ferroxamine minus Fe(3) → ferroxamine  (extracellular space)
   Genes: none (spontaneous)

65. ferroxamine reductase (FEOXAMR2)
   2 ferroxamine + Reduced FMN → 2 Fe2+ + 2 ferroxamine minus Fe(3) + FMN + 2 H+  (cytosol)
   Genes: ECS88_4989

66. ferroxamine reductase (FEOXAMR3)
   2 ferroxamine + Reduced riboflavin → 2 Fe2+ + 2 ferroxamine minus Fe(3) + 2 H+ + Riboflavin  (cytosol)
   Genes: ECS88_4989

67. Hydrogen sulfide oxidation (H2SO)
   Hydrogen sulfide + 2 O2 → 2 H+ + Sulfate  (cytosol)

68. Mercury (Hg+2) ABC transporter (periplasm) (HG2abcpp)
   ATP [cytosol] + H2O [cytosol] + Hg2+ [cytosol] → ADP [cytosol] + H+ [cytosol] + Hg2+ [periplasm] + Phosphate [cytosol]
   Genes: ECS88_3872

69. mercury (Hg+2) transport out via proton antiport (periplasm) (HG2t3pp)
   H+ [periplasm] + Hg2+ [cytosol] → H+ [cytosol] + Hg2+ [periplasm]
   Genes: ECS88_4365

70. magnesium (Mg+2) transport in/out via proton antiport (periplasm) (MG2t3_2pp)
   2 H+ [cytosol] + magnesium [periplasm] ⇌ 2 H+ [periplasm] + magnesium [cytosol]

71. magnesium (+2) transport in via diffusion (MG2tpp)
   magnesium [periplasm] → magnesium [cytosol]
   Genes: ECS88_4242

72. Magnesium (Mg+2) ABC transporter (ubtake, periplasm) (MG2uabcpp), EC 3.6.3.2
   ATP [cytosol] + H2O [cytosol] + magnesium [periplasm] → ADP [cytosol] + H+ [cytosol] + magnesium [cytosol] + Phosphate [cytosol]
   Genes: ECS88_4832

73. molybdate transport via ABC system (periplasm) (MOBDabcpp), EC 3.6.3.29
   ATP [cytosol] + H2O [cytosol] + Molybdate [periplasm] → ADP [cytosol] + H+ [cytosol] + Molybdate [cytosol] + Phosphate [cytosol]
   Genes: (ECS88_0779 and ECS88_0780 and ECS88_0781) or (ECS88_2611 and ECS88_2613 and ECS88_2612 and ECS88_4367) or (ECS88_2611 and ECS88_2614 and ECS88_2613 and ECS88_2612)

74. nitrious oxide transport (diffusion) (N2Otpp)
   Nitrous oxide [periplasm] ⇌ Nitrous oxide [cytosol]
   Genes: none (spontaneous)

75. sodium proton antiporter (H:NA is 1.5) (periplasm) (NAt3_1p5pp)
   3 H+ [periplasm] + 2 Sodium [cytosol] → 3 H+ [cytosol] + 2 Sodium [periplasm]
   Genes: ECS88_1249

76. sodium proton antiporter (H:NA is 2) (periplasm) (NAt3_2pp)
   2 H+ [periplasm] + Sodium [cytosol] → 2 H+ [cytosol] + Sodium [periplasm]
   Genes: ECS88_0020

77. sodium transport out via proton antiport (cytoplasm to periplasm) (NAt3pp)
   H+ [periplasm] + Sodium [cytosol] → H+ [cytosol] + Sodium [periplasm]
   Genes: ECS88_0859 or ECS88_1285

78. ammonia reversible transport (periplasm) (NH4tpp)
   Ammonium [periplasm] ⇌ Ammonium [cytosol]
   Genes: ECS88_0448 (can also be spontaneous)

79. NO transport (diffusion) (NOtpp)
   Nitric oxide [periplasm] ⇌ Nitric oxide [cytosol]
   Genes: none (spontaneous)

80. o2 transport via diffusion (periplasm) (O2tpp)
   O2 [periplasm] ⇌ O2 [cytosol]
   Genes: none (spontaneous)

81. phosphate reversible transport via symport (periplasm) (PIt2rpp)
   H+ [periplasm] + Phosphate [periplasm] ⇌ H+ [cytosol] + Phosphate [cytosol]
   Genes: ECS88_3369

82. phosphate transport via ABC system (uptake, periplasm) (PIuabcpp), EC 3.6.3.27
   ATP [cytosol] + H2O [cytosol] + Phosphate [periplasm] → ADP [cytosol] + H+ [cytosol] + 2 Phosphate [cytosol]
   Genes: ECS88_4148 and ECS88_4147 and ECS88_4149 and ECS88_4150

83. selenate transport via proton symport (periplasm) (SELtpp)
   2 H+ [periplasm] + Selenate [periplasm] → 2 H+ [cytosol] + Selenate [cytosol]
   Genes: ECS88_2611 and ECS88_2614 and ECS88_2613 and ECS88_2612

84. selenate reductase (SELR)
   Menaquinol 8 + Selenate → H2O + Menaquinone 8 + selenite  (cytosol)
   Genes: ECS88_1632 and ECS88_1633 and ECS88_1634 and ECS88_1635

85. selenate glutathione reductase (SELGTHR)
   4 Reduced glutathione + 2 H+ + selenite → Selenodiglutathione + Oxidized glutathione + 3 H2O  (cytosol)

86. selenate glutathione reductase II (SELGTHR2)
   Selenodiglutathione + H+ + NADPH → Glutathiolselenolate + Reduced glutathione + NADP+  (cytosol)

87. selenate glutathione reductase III (SELGTHR3)
   Glutathiolselenolate + NADPH → Reduced glutathione + NADP+ + Selenide  (cytosol)

88. arsenate reductase (ASR), EC 1.20.4.1
   arsenate + 2 Reduced glutathione → arsenite + Oxidized glutathione + H2O  (cytosol)
   Genes: ECS88_3908 and ECS88_1078

89. selenite transport via proton symport (periplasm) (SLNTtpp)
   H+ [periplasm] + selenite [periplasm] → H+ [cytosol] + selenite [cytosol]
   Genes: ECS88_2611 and ECS88_2614 and ECS88_2613 and ECS88_2612

90. SO2 transport via diffusion (periplasm) (SO2tpp)
   sulfur dioxide [periplasm] ⇌ sulfur dioxide [cytosol]
   Genes: none (spontaneous)

91. sulfate transport in via proton symport (periplasm to cytoplasm) (SO4t2pp)
   H+ [periplasm] + Sulfate [periplasm] → H+ [cytosol] + Sulfate [cytosol]
   Genes: ECS88_1274

92. sulfate transport via ABC system (periplasm) (SULabcpp), EC 3.6.3.25
   ATP [cytosol] + H2O [cytosol] + Sulfate [periplasm] → ADP [cytosol] + H+ [cytosol] + Phosphate [cytosol] + Sulfate [cytosol]
   Genes: (ECS88_2611 and ECS88_2614 and ECS88_2613 and ECS88_2612) or (ECS88_0779 and ECS88_0780 and ECS88_0781) or (ECS88_2611 and ECS88_2613 and ECS88_2612 and ECS88_4367)

93. thiosulfate transport via ABC system (periplasm) (TSULabcpp), EC 3.6.3.25
   ATP [cytosol] + H2O [cytosol] + Thiosulfate [periplasm] → ADP [cytosol] + H+ [cytosol] + Phosphate [cytosol] + Thiosulfate [cytosol]
   Genes: (ECS88_2611 and ECS88_2614 and ECS88_2613 and ECS88_2612) or (ECS88_2611 and ECS88_2613 and ECS88_2612 and ECS88_4367)

94. tungstate transport via ABC system (periplasm) (TUNGSabcpp), EC 3.6.3.55
   ATP [cytosol] + H2O [cytosol] + tungstate [periplasm] → ADP [cytosol] + H+ [cytosol] + Phosphate [cytosol] + tungstate [cytosol]
   Genes: ECS88_0779 and ECS88_0780 and ECS88_0781

95. Salmochelin S4 Fe III transport via ABC system periplasm (SALCHS4FEabcpp)
   ATP [cytosol] + H2O [cytosol] + Salmochelin-S4-Fe-III [periplasm] → ADP [cytosol] + H+ [cytosol] + Phosphate [cytosol] + Salmochelin-S4-Fe-III [cytosol]
   Genes: ECS88_0631 and ECS88_0627 and ECS88_0629 and ECS88_0628

96. Salmochelin S4 Fe III binding spontaneous (SALCHS4FEexs)
   Fe3+ + Salmochelin-S4 → Salmochelin-S4-Fe-III  (extracellular space)
   Genes: none (spontaneous)

97. Salmochelin s2 Fe III sequestration (SALCHS2FEexs)
   Fe3+ + Salmochelin-S2 → Salmochelin-S2-Fe-III  (extracellular space)
   Genes: none (spontaneous)

98. Salmochelin s2 Fe III transport via ABC system periplasm (SALCHS2FEabcpp)
   ATP [cytosol] + H2O [cytosol] + Salmochelin-S2-Fe-III [periplasm] → ADP [cytosol] + H+ [cytosol] + Phosphate [cytosol] + Salmochelin-S2-Fe-III [cytosol]
   Genes: ECS88_0631 and ECS88_0627 and ECS88_0629 and ECS88_0628

99. Cadmium (Cd+2) ABC transporter (periplasm) (CD2abcpp), EC 3.6.3.3, 3.6.3.46
   ATP [cytosol] + Cadmium [cytosol] + H2O [cytosol] → ADP [cytosol] + Cadmium [periplasm] + H+ [cytosol] + Phosphate [cytosol]
   Genes: ECS88_3872

100. cadmium (+2) transport in via permease (no H+) (CD2tpp)
   Cadmium [periplasm] → Cadmium [cytosol]
   Genes: ECS88_3437

101. cadmium (Cd+2) transport out via proton antiport (periplasm) (CD2t3pp)
   Cadmium [cytosol] + H+ [periplasm] → Cadmium [periplasm] + H+ [cytosol]
   Genes: ECS88_4365 or ECS88_0768

102. Cobalt (Co+2) ABC transporter (periplasm) (COBALT2abcpp)
   ATP [cytosol] + Co2+ [cytosol] + H2O [cytosol] → ADP [cytosol] + Co2+ [periplasm] + H+ [cytosol] + Phosphate [cytosol]
   Genes: ECS88_3872

103. cobalt transport in via permease (no H+) (COBALT2tpp)
   Co2+ [periplasm] → Co2+ [cytosol]
   Genes: ECS88_3437 or ECS88_4242

104. cobalt (Co+2) transport out via proton antiport (periplasm) (COBALT2t3pp)
   Co2+ [cytosol] + H+ [periplasm] → Co2+ [periplasm] + H+ [cytosol]
   Genes: ECS88_0768 or ECS88_4365

105. Potassium ABC transporter (periplasm) (Kabcpp), EC 3.6.3.10, 3.6.3.12
   ATP [cytosol] + H2O [cytosol] + potassium [periplasm] → ADP [cytosol] + H+ [cytosol] + potassium [cytosol] + Phosphate [cytosol]
   Genes: (ECS88_0732 and ECS88_0731 and ECS88_0730) or (ECS88_0732 and ECS88_0731 and ECS88_0730 and ECS88_0733)

106. potassium transport out via proton antiport (periplasm) (Kt3pp)
   H+ [periplasm] + potassium [cytosol] → H+ [cytosol] + potassium [periplasm]
   Genes: ECS88_1285 or ECS88_0859 or ECS88_3739 or ECS88_0050

107. potassium transport in via proton symport (periplasm) (Kt2pp)
   H+ [periplasm] + potassium [periplasm] → H+ [cytosol] + potassium [cytosol]
   Genes: (ECS88_1437 and ECS88_3677 and ECS88_4297) or ECS88_1319 or ECS88_4169

108. manganese (Mn+2) transport out via proton antiport (periplasm) (MN2t3pp)
   H+ [periplasm] + Mn2+ [cytosol] → H+ [cytosol] + Mn2+ [periplasm]
   Genes: ECS88_4365 or ECS88_0768

109. manganese transport in via permease (no H+) (MN2tpp)
   Mn2+ [periplasm] → Mn2+ [cytosol]
   Genes: ECS88_3437

110. Nickle (Ni+2) ABC transporter (periplasm) (NI2abcpp), EC 3.6.3.24
   ATP [cytosol] + H2O [cytosol] + nickel [cytosol] → ADP [cytosol] + H+ [cytosol] + nickel [periplasm] + Phosphate [cytosol]
   Genes: ECS88_3872

111. nickel (+2) transport in via permease (no H+) (NI2tpp)
   nickel [periplasm] → nickel [cytosol]
   Genes: ECS88_4242

112. nickle (Ni+2) transport out via proton antiport (periplasm) (NI2t3pp)
   H+ [periplasm] + nickel [cytosol] → H+ [cytosol] + nickel [periplasm]
   Genes: ECS88_4365 or ECS88_0768

113. nickel transport via ABC system (uptake, periplasm) (NI2uabcpp), EC 3.6.3.24
   ATP [cytosol] + H2O [cytosol] + nickel [periplasm] → ADP [cytosol] + H+ [cytosol] + nickel [cytosol] + Phosphate [cytosol]
   Genes: (ECS88_3879 and ECS88_3880 and ECS88_3881 and ECS88_3882 and ECS88_3883) or ECS88_4832

114. nitrite transport in via proton symport, reversible (periplasm) (NO2t2rpp)
   H+ [periplasm] + Nitrite [periplasm] ⇌ H+ [cytosol] + Nitrite [cytosol]
   Genes: ECS88_3758 or ECS88_1293

115. nitrate transport in via nitrite antiport (periplasm) (NO3t7pp)
   Nitrite [cytosol] + Nitrate [periplasm] → Nitrite [periplasm] + Nitrate [cytosol]
   Genes: ECS88_1293

116. Zinc (Zn+2) ABC transporter, efflux (periplasm) (ZN2abcpp), EC 3.6.3.5
   ATP [cytosol] + H2O [cytosol] + Zinc [cytosol] → ADP [cytosol] + H+ [cytosol] + Phosphate [cytosol] + Zinc [periplasm]
   Genes: ECS88_3872

117. zinc transport in via permease (no H+) (ZN2tpp)
   Zinc [periplasm] → Zinc [cytosol]
   Genes: ECS88_3437

118. zinc (Zn+2) transport out via proton antiport (periplasm) (ZN2t3pp)
   H+ [periplasm] + Zinc [cytosol] → H+ [cytosol] + Zinc [periplasm]
   Genes: ECS88_4365 or ECS88_0768

119. zinc (Zn+2) transport via ABC system (periplasm) (ZNabcpp), EC 3.6.3.5
   ATP [cytosol] + H2O [cytosol] + Zinc [periplasm] → ADP [cytosol] + H+ [cytosol] + Phosphate [cytosol] + Zinc [cytosol]
   Genes: ECS88_1914 and ECS88_1916 and ECS88_1915

Genes: ECS88_0609, ECS88_0610, ECS88_0611, ECS88_0612, ECS88_3908, ECS88_1078, ECS88_1285, ECS88_3578, ECS88_3872, ECS88_4365, ECS88_0768, ECS88_3437, ECS88_0166, ECS88_1637, ECS88_4242, ECS88_0132, ECS88_0485, ECS88_1449, ECS88_0623, ECS88_0963, ECS88_3796, ECS88_2586, ECS88_4863, ECS88_4862, ECS88_4861, ECS88_4860, ECS88_0631, ECS88_0627, ECS88_0629, ECS88_0628, ECS88_0164, ECS88_0162, ECS88_0163, ECS88_3429, ECS88_4989, ECS88_0732, ECS88_0731, ECS88_0730, ECS88_0733, ECS88_1437, ECS88_3677, ECS88_4297, ECS88_1319, ECS88_4169, ECS88_0859, ECS88_3739, ECS88_0050, ECS88_4832, ECS88_0779, ECS88_0780, ECS88_0781, ECS88_2611, ECS88_2613, ECS88_2612, ECS88_4367, ECS88_2614, ECS88_1249, ECS88_0020, ECS88_0448, ECS88_3879, ECS88_3880, ECS88_3881, ECS88_3882, ECS88_3883, ECS88_3758, ECS88_1293, ECS88_3369, ECS88_4148, ECS88_4147, ECS88_4149, ECS88_4150, ECS88_1632, ECS88_1633, ECS88_1634, ECS88_1635, ECS88_1274, ECS88_1914, ECS88_1916, ECS88_1915, iroB